1263002.0 (lanl/friendlyNets): Porphyrin and chlorophyll metabolism
Organism: Firmicutes bacterium CAG:124
31 reactions and 17 genes.
The model file names no subsystems; reactions are grouped by the subsystem or pathway that their identifiers have in BiGG, VMH, KEGG or MetaCyc, so a group may be only a fragment of its pathway.

- L-Threonine phosphate + H+ -> CO2 + (R)-1-Aminopropan-2-yl phosphate in the cytosol. L-threonine-O-3-phosphate carboxy-lyase (EC 4.1.1.81), encoded by CCY42589.1.
- (R)-1-Aminopropan-2-yl phosphate + Adenosylcobyric acid + ATP -> Adenosyl cobinamide phosphate + ADP + Phosphate + H+ in the cytosol. adenosylcobyric acid:(R)-1-aminopropan-2-yl phosphate ligase (EC 6.3.1.10), encoded by CCY42588.1.
- GTP + Adenosyl cobinamide phosphate -> PPi + H+ + Adenosylcobinamide-GDP in the cytosol. Adenosyl cobinamide phosphate guanyltransferase (EC 2.7.7.62), no gene assigned.
- alpha-Ribazole + Adenosylcobinamide-GDP <-> Calomide + H+ + GMP in the cytosol. Adenosylcobalamin 5'-phosphate synthase (EC 2.7.8.26), encoded by CCY42942.1.
- 5-Aminolevulinate <-> L-Glutamate1-semialdehyde in the cytosol. (S)-4-Amino-5-oxopentanoate 4,5-aminomutase (EC 5.4.3.8), encoded by CCY40455.1 or CCY40454.1.
- Adenosyl cobyrinate diamide + 4 H2O + 4 ATP + 4 L-Glutamine -> 4 ADP + 4 Phosphate + 4 L-Glutamate + 4 H+ + Adenosylcobyric acid in the cytosol. adenosylcobyric acid synthase (glutamine-hydrolysing) (EC 6.3.5.10), encoded by CCY42590.1.
- tRNA-Glu + ATP + L-Glutamate -> L-Glutamyl-tRNA-Glu + PPi + AMP + H+ in the cytosol. L-Glutamate:tRNA(Glu) ligase (AMP-forming) (EC 6.1.1.17, 6.1.1.24), encoded by CCY40442.1 or CCY40442.1.
- NADPH + H+ + L-Glutamyl-tRNA-Glu -> NADP + L-Glutamate1-semialdehyde + tRNA-Glu in the cytosol. L-glutamate-semialdehyde: NADP+ oxidoreductase(L-glutamyl-tRNA(Glu)-forming) (EC 1.2.1.70), no gene assigned.
- 1-Aminopropan-2-ol + ATP + Adenosylcobyric acid -> Adenosyl cobinamide + ADP + Phosphate + H+ in the cytosol. adenosylcobyric acid:(R)-1-aminopropan-2-ol ligase (ADP-forming) (EC 6.3.1.10), encoded by CCY42588.1.
- ATP + Adenosyl cobinamide -> ADP + H+ + Adenosyl cobinamide phosphate in the cytosol. Adenosyl cobinamide kinase (EC 2.7.1.156), no gene assigned.
- Dimethylbenzimidazole + Nicotinate ribonucleotide <-> alpha-Ribazole 5'-phosphate + H+ + Niacin in the cytosol. Nicotinate-nucleotide:dimethylbenzimidazole phospho-D-ribosyltransferase (EC 2.4.2.21), encoded by CCY42940.1.
- H2O + alpha-Ribazole 5'-phosphate -> Phosphate + alpha-Ribazole in the cytosol. alpha-ribazole 5-phosphate phosphatase (EC 3.1.3.73), no gene assigned.
- Cobalt-precorrin 3 + S-Adenosyl-L-methionine <-> S-Adenosyl-homocysteine + Cobalt-precorrin 4 in the cytosol. precorrin-3B C17-methyltransferase (EC 2.1.1.131), encoded by CCY42582.1.
- S-Adenosyl-L-methionine + Cobalt-precorrin 4 <-> S-Adenosyl-homocysteine + Cobalt-precorrin 5 + H+ in the cytosol. cobalt-precorrin-4 methyltransferase (EC 2.1.1.133), encoded by CCY42576.1.
- Precorrin 2 + S-Adenosyl-L-methionine <-> Precorrin 3A + S-Adenosyl-homocysteine + H+ in the cytosol. S-Adenosyl-L-methionine:precorrin-4 C20-methyltransferase (EC 2.1.1.130), encoded by CCY42545.1.
- S-Adenosyl-L-methionine + Cobalt-precorrin 5B <-> Cobalt-precorrin 6 + S-Adenosyl-homocysteine + H+ in the cytosol. S-adenosyl-L-methionine:cobalt-precorrin-5B (C1)-methyltransferase (EC 2.1.1.195), encoded by CCY42570.1.
- Cobalt-precorrin 6B + S-Adenosyl-L-methionine <-> S-Adenosyl-homocysteine + H+ + Cobalt-precorrin 7 in the cytosol. rxn07588 (EC 2.1.1.-, 2.1.1.132), encoded by CCY42586.1.
- S-Adenosyl-L-methionine + Cobalt-precorrin 7 <-> S-Adenosyl-homocysteine + H+ + Cobalt-precorrin 8 in the cytosol. S-adenosyl-L-methionine:cobalt-precorrin-7 C5-methyltransferase (EC 2.1.1.289), encoded by CCY42586.1.
- Cobalt-precorrin 8 + 2 H+ <-> Cobyrinate in the cytosol. precorrin-8X methylmutase (EC 5.4.1.2, 5.4.99.60), encoded by CCY42550.1.
- 2 H2O + 2 ATP + 2 L-Glutamine + Cobyrinate -> Cob(II)yrinate diamide + 2 ADP + 2 Phosphate + 2 L-Glutamate + 2 H+ in the cytosol. cobyrinate:L-glutamine amido-ligase (ADP-forming) (EC 6.3.5.11), encoded by CCY42548.1.
- Cobalt-precorrin 7 + S-Adenosyl-L-methionine -> CO2 + S-Adenosyl-homocysteine + Cobalt-precorrin 8 in the cytosol. S-adenosyl-L-methionine:precorrin-7 C15-methyltransferase (C-12-decarboxylating) (EC 2.1.1.196), encoded by CCY42586.1.
- H2O + Cobalt-precorrin 5 <-> Cobalt-precorrin 5B + Acetaldehyde in the cytosol. cobalt-precorrin 5A acylhydrolase (EC 3.7.1.12), encoded by CCY42578.1.
- 2 5-Aminolevulinate -> 2 H2O + H+ + Porphobilinogen in the cytosol. 5-aminolevulinate hydro-lyase (adding 5-aminolevulinate and cyclizing; porphobilinogen-forming) (EC 4.2.1.24), no gene assigned.
- 4 Porphobilinogen + H2O -> Hydroxymethylbilane + 4 NH3 in the cytosol. porphobilinogen:(4-[2-carboxyethyl]-3-[carboxymethyl]pyrrol-2-yl)methyltransferase (hydrolysing) (EC 2.5.1.61, 4.3.1.8), no gene assigned.
- Hydroxymethylbilane -> UroporphyrinogenIII + H2O in the cytosol. Hydroxymethylbilane hydro-lyase(cyclizing) (EC 4.2.1.75), no gene assigned.
- 2 S-Adenosyl-L-methionine + UroporphyrinogenIII -> 2 S-Adenosyl-homocysteine + H+ + Precorrin 2 in the cytosol. S-Adenosyl-L-methionine:uroporphyrin-III C-methyltransferase (EC 2.1.1.107), no gene assigned.
- NAD + Precorrin 2 -> NADH + 2 H+ + Sirohydrochlorin in the cytosol. S-Adenosyl-L-methionine:uroporphyrin-III C-methyltransferase (EC 1.3.1.76), no gene assigned.
- Co2+ + Sirohydrochlorin <-> Cobalt-precorrin 2 + 2 H+ in the cytosol. sirohydrochlorin cobalt-lyase (EC 4.99.1.3), encoded by CCY42525.1.
- Sirohydrochlorin + Fe2+ -> 2 H+ + Siroheme in the cytosol. S-Adenosyl-L-methionine:uroporphyrin-III C-methyltransferase (EC 4.99.1.4), no gene assigned.
- ATP + H+ + Cobinamide -> Triphosphate + Adenosyl cobinamide in the cytosol. ATP:cobinamide Cobeta-adenosyltransferase (EC 2.5.1.17), no gene assigned.
- NAD + 7(1)-Hydroxychlorophyll a -> NADH + H+ + Chlorophyll b in the cytosol. 7(1)-hydroxychlorophyll-a:NAD+ oxidoreductase (EC 1.1.1.294), no gene assigned.